89014.75 (emmamglass/ProbioticsAndWomensHealth): Streptomycin biosynthesis
Organism: Blautia luti
7 reactions and 19 genes.
The model file names no subsystems; reactions are grouped by the subsystem or pathway that their identifiers have in BiGG, VMH, KEGG or MetaCyc, so a group may be only a fragment of its pathway.
Identifiers like absi:A9CBEGH2_18310 are KEGG genes, often of other species, which seem to stand in for this genome's matching genes.

1. Hexokinase (rxn34232_c), EC 2.7.1.1, 2.7.1.2
   D-Glucose + ATP ⇌ ADP + H+ + D-glucose-6-phosphate  (cytosol)
   Genes: absi:A9CBEGH2_18310 or rge:RGE_02550 or bstg:WT74_04680 or tep:TepRe1_2104 or aqt:FN924_15425 or myl:C3E77_01360 or blab:EYS05_10340 or bpw:WESB_1395

2. Dttp:Alpha-D-Glucose-1-Phosphate Thymidylyltransferase (rxn33715_c), EC 2.7.7.24
   TTP + Glucose-1-phosphate ⇌ dTDPglucose + PPi  (cytosol)
   Genes: rum:CK1_17740 or lay:LAB52_08530 or cct:CC1_04000 or hvo:HVO_2057

3. Dtdp-Glucose 4,6-Dehydratase (rxn33182_c), EC 4.2.1.46
   dTDPglucose → H2O + dTDP-4-oxo-6-deoxy-D-glucose  (cytosol)
   Genes: blau:DQQ01_01320 or cct:CC1_04010

4. dTDP-4-dehydro-6-deoxy-D-glucose 3,5-epimerase (rxn02000_c), EC 5.1.3.13
   dTDP-4-oxo-6-deoxy-D-glucose ⇌ dTDP-4-oxo-L-rhamnose  (cytosol)
   Genes: blab:EYS05_02940 or rim:ROI_07700

5. Dtdp-4-Dehydrorhamnose Reductase (rxn32259_c), EC 1.1.1.133
   NADPH + H+ + dTDP-4-oxo-L-rhamnose ⇌ dTDP-rhamnose + NADP  (cytosol)
   Genes: blab:EYS05_00915

6. Myo-Inositol-1(Or 4)-Monophosphatase (rxn28001_c), EC 3.1.3.25
   Inositol 3-phosphate + H2O → Phosphate + L-Inositol  (cytosol)
   Genes: cct:CC1_06700

7. myo-Inositol:NAD+ 2-oxidoreductase (rxn00879_c), EC 1.1.1.18
   NAD + L-Inositol ⇌ 2-Inosose + NADH + H+  (cytosol)
   Genes: rub:GBA63_18075